Porphyrin and chlorophyll metabolism in Ferroglobus placidus (strain DSM 10642 / AEDII12DO)
Subsystem of Path2Models BMID000000140830, a genome-scale metabolic model of Ferroglobus placidus (strain DSM 10642 / AEDII12DO). It holds 40 reactions and 48 genes.
The model assigns no subsystems; reactions are grouped by the KEGG pathway of their KEGG reaction, so a group may be only a fragment of its pathway. Arrows are two-way because the pipeline did not curate directions.

1. protoheme IX farnesyltransferase (MNXR55622_i), EC 2.5.1.-
   H2O + heme b + Farnesyl diphosphate ⇌ diphosphate(3-) + ferroheme o  (intracellular)
   Genes: FERP_RS06660

2. L-glutamate:tRNA(Glu) ligase (AMP-forming) (MNXR48752_i), EC 6.1.1.17, 6.1.1.24
   ATP + L-glutamate + tRNA(Glu) ⇌ diphosphate(3-) + AMP + L-glutamyl-tRNA(Glu)  (intracellular)
   Genes: FERP_RS07465 or MetaCyc_GHX0_1531_MONOMER

3. L-glutamate-semialdehyde: NADP+ oxidoreductase(L-glutamyl-tRNA(Glu)-forming) (MNXR48203_i), EC 1.2.1.70
   H(+) + NADPH + L-glutamyl-tRNA(Glu) ⇌ (S)-4-amino-5-oxopentanoic acid zwitterion + NADP(+) + tRNA(Glu)  (intracellular)
   Genes: hemA or MetaCyc_GHX0_1805_MONOMER

4. (S)-4-Amino-5-oxopentanoate 4,5-aminomutase (MNXR2422_i), EC 5.4.3.8
   5-aminolevulinate ⇌ (S)-4-amino-5-oxopentanoic acid zwitterion  (intracellular)
   Genes: FERP_RS05655 or hemL or MetaCyc_GHX0_1807_MONOMER

5. R05222 (MNXR356_i), EC 2.7.7.62
   H(+) + GTP + adenosylcobinamide phosphate(1-) ⇌ diphosphate(3-) + adenosylcobinamide-GDP  (intracellular)
   Genes: MetaCyc_GHX0_2018_MONOMER

6. R05223 (MNXR496_i), EC 2.7.8.26
   H(+) + GMP(3-) + adenosylcobalamin ⇌ adenosylcobinamide-GDP + alpha-ribazole  (intracellular)
   Genes: cobS or MetaCyc_GHX0_2017_MONOMER

7. R04594 (MNXR4671_i), EC 3.1.3.73
   alpha-ribazole + phosphate ⇌ alpha-ribazole 5'-phosphate(2-) + H2O  (intracellular)

8. Nicotinate-nucleotide:dimethylbenzimidazole phospho-D-ribosyltransferase (MNXR3837_i), EC 2.4.2.21
   H(+) + alpha-ribazole 5'-phosphate(2-) + nicotinate ⇌ 5,6-dimethylbenzimidazole + nicotinate beta-D-ribonucleotide  (intracellular)
   Genes: MetaCyc_GHX0_1773_MONOMER

9. Magnesium-protoporphyrin IX chelatase (MNXR55730_i), EC 6.6.1.1
   H2O + ATP + Mg(2+) + Protoporphyrin ⇌ 3 H(+) + ADP + phosphate + Mg-protoporphyrin  (intracellular)
   Genes: FERP_RS11820

10. Uroporphyrinogen I carboxy-lyase (MNXR5289_i), EC 4.1.1.37
   4 H(+) + uroporphyrinogen I ⇌ 4 CO(2) + coproporphyrinogen I  (intracellular)
   Genes: FERP_RS08810 or MetaCyc_GHX0_1795_MONOMER

11. Uroporphyrinogen-III carboxy-lyase (MNXR5288_i), EC 4.1.1.37
   4 H(+) + uroporphyrinogen III(8-) ⇌ 4 CO(2) + coproporphyrinogen III(4-)  (intracellular)
   Genes: FERP_RS08810 or MetaCyc_GHX0_1795_MONOMER

12. R07774 (MNXR60512_i), EC 2.1.1.-
   CO(2) + S-adenosyl-L-homocysteine + cobalt-precorrin-7 ⇌ S-adenosyl-L-methionine + cobalt-dihydro-precorrin 6  (intracellular)
   Genes: FERP_RS11410

13. S-adenosyl-L-methionine:uroporphyrin-III C-methyltransferase (MNXR32574_i), EC 2.1.1.107
   H(+) + 2 S-adenosyl-L-homocysteine + dihydrosirohydrochlorin ⇌ 2 S-adenosyl-L-methionine + uroporphyrinogen III(8-)  (intracellular)
   Genes: cobA or cobA

14. S-adenosyl-L-methionine:cobalt-factor-II C20-methyltransferase (MNXR59918_i), EC 2.1.1.151
   H(+) + S-adenosyl-L-homocysteine + cobalt-factor III ⇌ S-adenosyl-L-methionine + cobalt-sirohydrochlorin  (intracellular)
   Genes: FERP_RS11380

15. R05809 (MNXR30917_i), EC 2.1.1.131
   S-adenosyl-L-homocysteine + cobalt-precorrin 4 ⇌ S-adenosyl-L-methionine + cobalt-precorrin 3  (intracellular)
   Genes: cobJ

16. cobalt-precorrin-4 methyltransferase (MNXR30918_i), EC 2.1.1.133
   H(+) + S-adenosyl-L-homocysteine + cobalt-precorrin 5 ⇌ S-adenosyl-L-methionine + cobalt-precorrin 4  (intracellular)
   Genes: FERP_RS11385

17. S-adenosyl-L-methionine:precorrin-7 C15-methyltransferase (C-12-decarboxylating) (MNXR60513_i), EC 2.1.1.196
   H(+) + S-adenosyl-L-homocysteine + cobalt-precorrin-8X ⇌ S-adenosyl-L-methionine + cobalt-precorrin-7  (intracellular)
   Genes: FERP_RS11375

18. S-adenosyl-L-methionine:precorrin-4 C20-methyltransferase (MNXR32098_i), EC 2.1.1.130
   H(+) + precorrin-3A(7-) + S-adenosyl-L-homocysteine ⇌ S-adenosyl-L-methionine + dihydrosirohydrochlorin  (intracellular)
   Genes: FERP_RS11380

19. S-adenosyl-L-methionine:precorrin-3B C17-methyltransferase (MNXR4114_i), EC 2.1.1.131
   2 H(+) + precorrin-4(8-) + S-adenosyl-L-homocysteine ⇌ precorrin-3B(7-) + S-adenosyl-L-methionine  (intracellular)
   Genes: cobJ

20. S-adenosyl-L-methionine:precorrin-4 C11 methyltransferase (MNXR4113_i), EC 2.1.1.133
   H(+) + precorrin-5(8-) + S-adenosyl-L-homocysteine ⇌ precorrin-4(8-) + S-adenosyl-L-methionine  (intracellular)
   Genes: FERP_RS11385 or MetaCyc_GHX0_2325_MONOMER

21. S-adenosyl-L-methionine:cobalt-precorrin-5B (C1)-methyltransferase (MNXR60511_i), EC 2.1.1.195
   2 H(+) + S-adenosyl-L-homocysteine + cobalt-precorrin-6A ⇌ S-adenosyl-L-methionine + Cobalt-precorrin 5B  (intracellular)
   Genes: FERP_RS11405

22. cobalt-precorrin 5A acylhydrolase (MNXR60510_i), EC 3.7.1.12
   H(+) + acetaldehyde + Cobalt-precorrin 5B ⇌ 2 H(+) + H2O + cobalt-precorrin 5  (intracellular)
   Genes: FERP_RS11390

23. S-Adenosyl-L-methionine:1-precorrin-6Y C5,15-methyltransferase (C-12-decarboxylating) (MNXR32100_i), EC 2.1.1.132
   2 H(+) + CO(2) + precorrin-8X(7-) + 2 S-adenosyl-L-homocysteine ⇌ 2 S-adenosyl-L-methionine + precorrin-6B  (intracellular)
   Genes: MetaCyc_GHX0_2330_MONOMER

24. S-Adenosyl-L-methionine:uroporphyrin-III C-methyltransferase (MNXR32398_i), EC 1.3.1.76, 2.1.1.107
   H(+) + NADH(2-) + sirohydrochlorin ⇌ NAD(+) + dihydrosirohydrochlorin  (intracellular)
   Genes: FERP_RS00065

25. sirohydrochlorin cobalt-lyase (MNXR59917_i), EC 4.99.1.3
   H(+) + cobalt-sirohydrochlorin ⇌ Co(2+) + sirohydrochlorin  (intracellular)
   Genes: FERP_RS03035

26. hydrogenobyrinic-acid-a,c-diamide:cobalt cobalt-ligase (ADP-forming) (MNXR55153_i), EC 6.6.1.2
   H2O + ATP + Co(2+) + hydrogenobyrinate a,c-diamide ⇌ 3 H(+) + ADP + phosphate + cob(II)yrinic acid a,c diamide(4-)  (intracellular)

27. cobyrinate:L-glutamine amido-ligase (ADP-forming) (MNXR36227_i), EC 6.3.5.11
   2 H(+) + 2 ADP + 2 L-glutamate + 2 phosphate + cob(II)yrinic acid a,c diamide(4-) ⇌ cob(II)yrinate(6-) + 2 H2O + 2 ATP + 2 L-glutamine zwitterion  (intracellular)
   Genes: FERP_RS09430

28. R05814 (MNXR55166_i), EC 5.4.1.2
   cob(II)yrinate(6-) ⇌ cobalt-precorrin-8X  (intracellular)
   Genes: FERP_RS14040

29. R05224 (MNXR36169_i), EC 6.3.5.9
   2 H2O + 2 ATP + 2 L-glutamine zwitterion + hydrogenobyrinate ⇌ 2 H(+) + 2 ADP + 2 L-glutamate + 2 phosphate + hydrogenobyrinate a,c-diamide  (intracellular)
   Genes: FERP_RS09430 or MetaCyc_GHX0_366_MONOMER or MetaCyc_GHX0_748_MONOMER or MetaCyc_GHX0_885_MONOMER or MetaCyc_GHX0_1568_MONOMER or MetaCyc_GHX0_1918_MONOMER or MetaCyc_GHX0_1980_MONOMER

30. R05225 (MNXR36170_i), EC 6.3.5.10
   4 H(+) + 4 ADP + adenosylcobyrate + 4 L-glutamate + 4 phosphate ⇌ adenosylcob(III)yrinate a,c-diamide + 4 H2O + 4 ATP + 4 L-glutamine zwitterion  (intracellular)
   Genes: cobQ or MetaCyc_GHX0_1838_MONOMER

31. S-Adenosyl-L-methionine:uroporphyrin-III C-methyltransferase (MNXR55914_i), EC 4.99.1.4
   H(+) + 2 H(+) + siroheme ⇌ Fe(2+) + sirohydrochlorin  (intracellular)
   Genes: FERP_RS00065 or MetaCyc_GHX0_13_MONOMER

32. Hydroxymethylbilane hydro-lyase(cyclizing) (MNXR5287_i), EC 4.2.1.75
   H2O + uroporphyrinogen III(8-) ⇌ preuroporphyrinogen(8-)  (intracellular)
   Genes: FERP_RS04580

33. porphobilinogen:(4-[2-carboxyethyl]-3-[carboxymethyl]pyrrol-2-yl)methyltransferase (hydrolysing) (MNXR2980_i), EC 2.5.1.61, 4.2.1.24, 4.3.1.8
   H2O + 4 porphobilinogen(1-) ⇌ 4 NH4(+) + preuroporphyrinogen(8-)  (intracellular)
   Genes: hemC

34. L-threonine-O-3-phosphate carboxy-lyase (MNXR5061_i), EC 4.1.1.81
   H(+) + O-phosphonato-L-threonine(2-) ⇌ CO(2) + (R)-1-ammoniopropan-2-yl phosphate(1-)  (intracellular)
   Genes: FERP_RS12650

35. adenosylcobyric acid:(R)-1-aminopropan-2-yl phosphate ligase (MNXR469_i), EC 6.3.1.10
   H(+) + ADP + adenosylcobinamide phosphate(1-) + phosphate ⇌ (R)-1-ammoniopropan-2-yl phosphate(1-) + ATP + adenosylcobyrate  (intracellular)
   Genes: cbiB or MetaCyc_GHX0_1382_MONOMER

36. adenosylcobinamide amidohydrolase (MNXR494_i), EC 3.5.1.90
   H2O + adenosylcobinamide ⇌ (2R)-2-hydroxypropylammonium + adenosylcobyrate  (intracellular)
   Genes: FERP_RS10445 or cbiB

37. adenosylcobyric acid:(R)-1-aminopropan-2-ol ligase (ADP-forming) (MNXR468_i), EC 6.3.1.10
   H(+) + adenosylcobinamide + ADP + phosphate ⇌ (2R)-2-hydroxypropylammonium + ATP + adenosylcobyrate  (intracellular)
   Genes: cbiB or FERP_RS10445

38. 5-aminolevulinate hydro-lyase (adding 5-aminolevulinate and cyclizing; porphobilinogen-forming) (MNXR4380_i), EC 4.2.1.24
   H(+) + 2 H2O + porphobilinogen(1-) ⇌ 2 5-aminolevulinate  (intracellular)
   Genes: hemB or MetaCyc_GHX0_1806_MONOMER

39. Precorrin 8X 11,12-methylmutase (MNXR32101_i), EC 5.4.1.2
   H(+) + precorrin-8X(7-) ⇌ hydrogenobyrinate  (intracellular)
   Genes: FERP_RS14040 or MetaCyc_GHX0_2328_MONOMER

40. ATP:cob(I)alamin Co-beta-adenosyltransferase (MNXR39725_i), EC 2.5.1.17
   H(+) + ATP + cob(I)alamin ⇌ triphosphate(4-) + adenosylcobalamin  (intracellular)
   Genes: MetaCyc_GHX0_1790_MONOMER

Genes: FERP_RS06660, FERP_RS11820, FERP_RS08810, MetaCyc_GHX0_1795_MONOMER, FERP_RS04580, cobA, hemC, hemB, MetaCyc_GHX0_1806_MONOMER, FERP_RS05655, hemL, MetaCyc_GHX0_1807_MONOMER, hemA, MetaCyc_GHX0_1805_MONOMER, FERP_RS07465, MetaCyc_GHX0_1531_MONOMER, FERP_RS00065, MetaCyc_GHX0_13_MONOMER, FERP_RS03035, FERP_RS11380, cobJ, FERP_RS11385, FERP_RS11410, FERP_RS11375, MetaCyc_GHX0_2325_MONOMER, FERP_RS14040, MetaCyc_GHX0_2328_MONOMER, FERP_RS09430, MetaCyc_GHX0_366_MONOMER, MetaCyc_GHX0_748_MONOMER, MetaCyc_GHX0_885_MONOMER, MetaCyc_GHX0_1568_MONOMER, MetaCyc_GHX0_1918_MONOMER, MetaCyc_GHX0_1980_MONOMER, cobQ, MetaCyc_GHX0_1838_MONOMER, FERP_RS10445, cbiB, FERP_RS12650, cobS, MetaCyc_GHX0_2017_MONOMER, MetaCyc_GHX0_1382_MONOMER, FERP_RS11390, FERP_RS11405, MetaCyc_GHX0_2330_MONOMER, MetaCyc_GHX0_1790_MONOMER, MetaCyc_GHX0_1773_MONOMER, MetaCyc_GHX0_2018_MONOMER